One subsystem of acIII-FNE-F8 (celawson87/reverseEcology), a genome-scale metabolic model of an organism or community that the file does not name: 3 reactions and 3 genes.
The model file names no subsystems; reactions are grouped by the subsystem or pathway that their identifiers have in BiGG, VMH, KEGG or MetaCyc, so a group may be only a fragment of its pathway.

reaction | equation | compartment | EC | gene rule | PMID
salicylate,NADH:oxygen oxidoreductase | NADH + O2 + 2 H+ + 4-Hydroxymethylsalicylate → H2O + NAD + CO2 + 4-Hydroxymethylcatechol | cytosol | 1.14.13.1 | acIII-FNE-F8_CDS_3471 or acIII-FNE-F8_CDS_2845 or acIII-FNE-F8_CDS_2852 | -
salicylate,NADH:oxygen oxidoreductase | NADH + O2 + 2 H+ + m-Cresotic acid → H2O + NAD + CO2 + 4-Methylcatechol | cytosol | 1.14.13.1 | acIII-FNE-F8_CDS_3471 or acIII-FNE-F8_CDS_2845 or acIII-FNE-F8_CDS_2852 | -
salicylate,NADH:oxygen oxidoreductase | NADH + O2 + 2 H+ + 3-Methylsalicylate → H2O + NAD + CO2 + 3-Methylcatechol | cytosol | 1.14.13.1 | acIII-FNE-F8_CDS_3471 or acIII-FNE-F8_CDS_2845 or acIII-FNE-F8_CDS_2852 | -

Subsystem: Naphthalene degradation